Path2Models BMID000000142802: Methane metabolism
Organism: Listeria monocytogenes SLCC5850
21 reactions and 39 genes.
The model assigns no subsystems; reactions are grouped by the KEGG pathway of their KEGG reaction, so a group may be only a fragment of its pathway. Arrows are two-way because the pipeline did not curate directions.

reaction | equation | compartment | EC | gene rule | PMID
MNXR2184_i: D-fructose-1,6-bisphosphate D-glyceraldehyde-3-phosphate-lyase (glycerone-phosphate-forming) | D-fructofuranose 1,6-bisphosphate(4-) <-> D-glyceraldehyde 3-phosphate + glycerone phosphate | intracellular | 4.1.2.13 | LMOSLCC5850_0361 or LMOSLCC5850_2198 or LMOSLCC5850_2199 or LMOSLCC5850_2560 | -
MNXR1537_i: ATP:glycerone phosphotransferase | H(+) + ADP + glycerone phosphate <-> ATP + glycerone | intracellular | 2.7.1.29 | LMOSLCC5850_0349 or LMOSLCC5850_0350 or LMOSLCC5850_2708 or LMOSLCC5850_2709 | -
MNXR39694_i: ATP:D-fructose-6-phosphate 1-phosphotransferase | H(+) + D-fructofuranose 1,6-bisphosphate(4-) + ADP <-> ATP + beta-D-fructofuranose 6-phosphate(2-) | intracellular | 2.7.1.11 | LMOSLCC5850_1635 or LMOSLCC5850_0828 | -
MNXR39683_i: D-Fructose-1,6-bisphosphate 1-phosphohydrolase | H2O + D-fructofuranose 1,6-bisphosphate(4-) <-> beta-D-fructofuranose 6-phosphate(2-) + phosphate | intracellular | 3.1.3.11 | LMOSLCC5850_0828 or LMOSLCC5850_1635 | -
MNXR32268_i: 3-Phosphoserine:2-oxoglutarate aminotransferase | 2-oxoglutarate + O-phospho-L-serine <-> 3-phospho-hydroxypyruvate + L-glutamate | intracellular | 2.6.1.52 | LMOSLCC5850_2835 | -
MNXR4184_i: 3-Phospho-D-glycerate:NAD+ 2-oxidoreductase | H(+) + NADH(2-) + 3-phospho-hydroxypyruvate <-> 3-phospho-D-glycerate + NAD(+) | intracellular | 1.1.1.95 | LMOSLCC5850_2834 | -
MNXR4195_i: 2-Phospho-D-glycerate 2,3-phosphomutase | 3-phospho-D-glycerate <-> 2-phospho-D-glycerate | intracellular | 5.4.2.1, 5.4.2.4 | LMOSLCC5850_0260 or LMOSLCC5850_0510 or LMOSLCC5850_0549 or LMOSLCC5850_0550 or LMOSLCC5850_0910 or LMOSLCC5850_1299 or LMOSLCC5850_2273 or LMOSLCC5850_2458 | -
MNXR1898_i: 2-phospho-D-glycerate hydro-lyase (phosphoenolpyruvate-forming) | H2O + phosphoenolpyruvate <-> 2-phospho-D-glycerate | intracellular | 4.2.1.11 | LMOSLCC5850_2457 | -
MNXR2200_i: Formate:NAD+ oxidoreductase | formate + NAD(+) <-> NADH(2-) + CO(2) | intracellular | 1.2.1.2 | LMOSLCC5850_2591 | -
MNXR56605_i: pyruvate:ferredoxin 2-oxidoreductase (CoA-acetylating) | H(+) + CO(2) + reduced ferredoxin + acetyl-CoA(4-) <-> CoA + oxidized ferredoxin + pyruvate | intracellular | 1.2.7.-, 1.2.7.1 | LMOSLCC5850_1058 or LMOSLCC5850_1059 or LMOSLCC5850_1060 or LMOSLCC5850_1061 or LMOSLCC5850_1430 or LMOSLCC5850_1465 or LMOSLCC5850_1979 or LMOSLCC5850_0827 | -
MNXR4414_i: ATP:pyruvate,water phosphotransferase | H2O + pyruvate + ATP <-> 2 H(+) + AMP + phosphoenolpyruvate + phosphate | intracellular | 2.7.9.2 | LMOSLCC5850_0413 or LMOSLCC5850_1634 | -
MNXR6148_i: formate:NADP+ oxidoreductase | formate + NADP(+) <-> CO(2) + NADPH | intracellular | 1.2.1.2, 1.2.1.43 | LMOSLCC5850_2591 | -
MNXR640_i: methanol:NAD+ oxidoreductase | H(+) + NADH(2-) + formaldehyde <-> methanol + NAD(+) | intracellular | 1.1.1.244 | LMOSLCC5850_2796 | -
MNXR10335_i: Methanol:oxygen oxidereductase | hydrogen peroxide + formaldehyde <-> methanol + dioxygen | intracellular | 1.1.3.13 | LMOSLCC5850_2796 | -
MNXR14745_i: methanol:ferricytochrome-c oxidoreductase | 2 H(+) + 2 ferrocytochrome c + formaldehyde <-> methanol + 2 ferricytochrome c | intracellular | 1.1.2.7 | LMOSLCC5850_2796 | -
MNXR4502_i: acetyl-CoA:phosphate acetyltransferase | CoA + acetyl phosphate(2-) <-> acetyl-CoA(4-) + phosphate | intracellular | 2.3.1.8 | LMOSLCC5850_2167 | -
MNXR453_i: Acetate:CoA ligase (AMP-forming) | diphosphate(3-) + AMP + acetyl-CoA(4-) <-> CoA + acetate + ATP | intracellular | 6.2.1.1 | LMOSLCC5850_2733 | -
MNXR390_i: ATP:acetate phosphotransferase | acetyl phosphate(2-) + ADP <-> acetate + ATP | intracellular | 2.7.2.1, 2.7.2.15 | LMOSLCC5850_1157 or LMOSLCC5850_1645 | -
MNXR2619_i: 5,10-Methylenetetrahydrofolate:glycine hydroxymethyltransferase | (6R)-5,10-methylenetetrahydrofolate + H2O + glycine <-> L-serine + (6S)-5,6,7,8-tetrahydrofolate | intracellular | 2.1.2.1 | LMOSLCC5850_2543 or LMOSLCC5850_1407 | -
MNXR18595_i: 5,10-methylenetetrahydromethanopterin:glycine hydroxymethyltransferase | H2O + glycine + 5,10-methylenetetrahydromethanopterin(3-) <-> L-serine + 5,6,7,8-tetrahydromethanopterin(3-) | intracellular | 2.1.2.-, 2.1.2.1 | LMOSLCC5850_2543 | -
MNXR5465_i: L-Serine:glyoxylate aminotransferase | L-serine + glyoxylate <-> glycine + 3-hydroxypyruvate | intracellular | 2.6.1.45 | LMOSLCC5850_2543 | -

Genes: LMOSLCC5850_0361, LMOSLCC5850_2198, LMOSLCC5850_2199, LMOSLCC5850_2560, LMOSLCC5850_2457, LMOSLCC5850_0260, LMOSLCC5850_0510, LMOSLCC5850_0549, LMOSLCC5850_0550, LMOSLCC5850_0910, LMOSLCC5850_1299, LMOSLCC5850_2273, LMOSLCC5850_2458, LMOSLCC5850_1635, LMOSLCC5850_0828, LMOSLCC5850_2733, LMOSLCC5850_2834, LMOSLCC5850_2835, LMOSLCC5850_2543, LMOSLCC5850_1407, LMOSLCC5850_2167, LMOSLCC5850_1157, LMOSLCC5850_1645, LMOSLCC5850_0349, LMOSLCC5850_0350, LMOSLCC5850_2708, LMOSLCC5850_2709, LMOSLCC5850_0413, LMOSLCC5850_1634, LMOSLCC5850_2591, LMOSLCC5850_2796, LMOSLCC5850_1058, LMOSLCC5850_1059, LMOSLCC5850_1060, LMOSLCC5850_1061, LMOSLCC5850_1430, LMOSLCC5850_1465, LMOSLCC5850_1979, LMOSLCC5850_0827